AGORA2 Campylobacter jejuni subsp jejuni CG8486: Folate metabolism
Organism: Campylobacter jejuni subsp jejuni CG8486
22 reactions and 14 genes.

- chorismate + L-glutamine -> 4-amino-4-deoxychorismate + L-glutamate in the cytosol. 4-amino-4-deoxychorismate synthase (EC 2.6.1.85), encoded by 398000.3.1222_21.peg or 398000.3.1223_22.peg or 398000.3.1224_22.peg. MetaNetX MNXR30623.
- 4-amino-4-deoxychorismate -> 4-Aminobenzoate + H+ + Pyruvate in the cytosol. 4-aminobenzoate synthase (EC 4.1.3.38), encoded by 398000.3.1223_22.peg or 398000.3.1224_22.peg. MetaNetX MNXR467.
- 2-Amino-4-hydroxy-6-hydroxymethyl-7,8-dihydropteridine + 4-Aminobenzoate -> Dihydropteroate + H2O in the cytosol. dihydropteroate synthase (EC 2.5.1.15), encoded by Cj8486_0592. MetaNetX MNXR1587.
- ATP + Dihydropteroate + L-glutamate -> ADP + 7,8-Dihydrofolate + H+ + phosphate in the cytosol. dihydrofolate synthase (EC 6.3.2.12), encoded by 398000.3.522_11_19.peg. MetaNetX MNXR32670.
- 7,8-Dihydrofolate + NADP+ <-> Folate + NADPH in the cytosol. dihydrofolate reductase (EC 1.5.1.3), encoded by Cj8486_0592. MetaNetX MNXR2269.
- 7,8-Dihydrofolate + H+ + NADPH <-> NADP+ + 5,6,7,8-Tetrahydrofolate in the cytosol. Dihydrofolate Reductase (EC 1.5.1.3), encoded by 398000.3.442_13.peg. Rhea 15012; KEGG R00939; MetaNetX MNXR97401.
- ATP + L-glutamate + 5,6,7,8-Tetrahydrofolate -> ADP + H+ + phosphate + Tetrahydrofolyl-[Glu](2) in the cytosol. TetrahydrofolateL-glutamate gamma-ligase (ADP-forming) (EC 6.3.2.17), encoded by 398000.3.522_11_19.peg. MetaNetX MNXR82872.
- 2-Amino-4-hydroxy-6-hydroxymethyl-7,8-dihydropteridine diphosphate + 4-Aminobenzoate -> Dihydropteroate + Diphosphate in the cytosol. dihydropteroate synthase (EC 2.5.1.15), encoded by 398000.3.442_13.peg. MetaNetX MNXR69004.
- 10-Formyltetrahydrofolate + ATP + 4 L-glutamate -> 10-formyltetrahydrofolate-[Glu](5) + ADP + 3 H2O + H+ + phosphate in the cytosol. Folylpolyglutamate Synthetase (10Fthf) (EC 6.3.2.17), encoded by Cj8486_0986 and Cj8486_0986. MetaNetX MNXR81305.
- meso-2,6-Diaminoheptanedioate + H2O + NADP+ <-> H+ + L-2-Amino-6-oxopimelate + NADPH + Ammonium in the cytosol. Meso-diaminopimelate D-dehydrogenase (EC 1.4.1.16), encoded by 398000.3.1054.peg. MetaNetX MNXR93769.
- 7,8-dihydroneopterin 3-triphosphate(4-) + H2O -> Dihydroneopterin monophosphate + H+ + Diphosphate in the cytosol. Dihydroneopterin triphosphate pyrophosphatase (EC 3.6.1.-), no gene assigned. MetaNetX MNXR1717.
- Dihydroneopterin monophosphate + H2O -> Dihydroneopterin + phosphate in the cytosol. Dihydroneopterin monophosphate dephosphorylase (EC 3.6.1.-), no gene assigned. MetaNetX MNXR1716.
- Dihydroneopterin -> 2-Amino-4-hydroxy-6-hydroxymethyl-7,8-dihydropteridine + glycolaldehyde in the cytosol. dihydroneopterin aldolase (EC 4.1.2.25), encoded by 398000.3.1098_7.peg. MetaNetX MNXR1567.
- 2-Amino-4-hydroxy-6-hydroxymethyl-7,8-dihydropteridine + ATP -> 2-Amino-4-hydroxy-6-hydroxymethyl-7,8-dihydropteridine diphosphate + AMP + H+ in the cytosol. 2-amino-4-hydroxy-6-hydroxymethyldihydropteridine diphosphokinase (EC 2.7.6.3), encoded by 398000.3.1658.peg. MetaNetX MNXR55638.
- 5-Methyltetrahydrofolate + NADP+ <-> 2 H+ + 5,10-Methylenetetrahydrofolate + NADPH in the cytosol. methylenetetrahydrofolate reductase NADPH2 (EC 1.5.1.20), encoded by Cj8486_1240. MetaNetX MNXR3645.
- 5,10-Methylenetetrahydrofolate + NADP+ <-> 5,10-Methenyltetrahydrofolate + NADPH in the cytosol. Methylenetetrahydrofolate Dehydrogenase (NADP) (EC 1.5.1.5), encoded by Cj8486_0875 and Cj8486_0875. Rhea 22815; KEGG R01220; MetaNetX MNXR101749.
- H2O + 5,10-Methenyltetrahydrofolate <-> 10-Formyltetrahydrofolate + H+ in the cytosol. Methenyltetrahydrofolate Cyclohydrolase (EC 3.5.4.9), encoded by Cj8486_0875 and Cj8486_0875. Rhea 23703; KEGG R01655; MetaNetX MNXR101748.
- 10-Formyltetrahydrofolate + H2O -> Formate + H+ + 5,6,7,8-Tetrahydrofolate in the cytosol. formyltetrahydrofolate deformylase (EC 3.5.1.10), encoded by Cj8486_0808. MetaNetX MNXR2317.
- GTP + H2O -> Formamidopyrimidine nucleoside triphosphate in the cytosol. GTP 7, 8-8, 9-Dihydrolase (EC 3.5.4.16), encoded by Cj8486_0188. MetaNetX MNXR2834.
- Formamidopyrimidine nucleoside triphosphate + H2O -> 2,5-Diaminopyrimidine nucleoside triphosphate + Formate + H+ in the cytosol. Formamidopyrimidine Nucleoside Triphosphate 7, 8-8, 9-Dihydrolase (EC 3.5.4.16), encoded by Cj8486_0188. MetaNetX MNXR85297.
- 2,5-Diaminopyrimidine nucleoside triphosphate -> 2,5-Diamino-6-(5-triphosphoryl-3,4-trihydroxy-2-oxopentyl)- amino-4-oxopyrimidine in the cytosol. GTP 7, 8-8, 9-Dihydrolase (EC 3.5.4.16), encoded by Cj8486_0188. MetaNetX MNXR74388.
- 7,8-dihydroneopterin 3-triphosphate(4-) + H2O -> 2,5-Diamino-6-(5-triphosphoryl-3,4-trihydroxy-2-oxopentyl)- amino-4-oxopyrimidine in the cytosol. 2-Amino-4-Hydroxy-6- (Erythro-1, 2, 3-Trihydroxypropyl) Dihydropteridine Triphosphate 7, 8-8, 9-Dihydrolase (EC 3.5.4.16), encoded by Cj8486_0188. MetaNetX MNXR74304.